One subsystem of GCA_036503815.1 (dienerlab/2026_strain_course), a genome-scale metabolic model of an organism or community that the file does not name: 4 reactions and 3 genes.

1. 2-iminopropanoate deaminase, EC 3.5.99.10
   H2O + 2-iminiopropanoate → Pyruvate + NH3  (cytosol)

2. L-serine ammonia-lyase, EC 4.3.1.19
   L-Serine → Pyruvate + NH3  (cytosol)
   Genes: AP027764_1_4492 or AP027764_1_645
   KEGG R00220, R00223; MetaNetX MNXR104339

3. 5,10-Methylenetetrahydrofolate:glycine hydroxymethyltransferase, EC 2.1.2.1
   H2O + Glycine + 5-10-Methylenetetrahydrofolate ⇌ L-Serine + Tetrahydrofolate  (cytosol)
   Genes: AP027764_1_1259
   KEGG R00945; MetaNetX MNXR100142

4. 5,10-methylenetetrahydromethanopterin:glycine hydroxymethyltransferase, EC 2.1.2.1
   L-Serine + H4MPT → H2O + Glycine + 5,10-Methylenetetrahydromethanopterin  (cytosol)
   Genes: AP027764_1_1259 Closed in the default model.

Genes: AP027764_1_4492, AP027764_1_645, AP027764_1_1259

Subsystem: glycine betaine degradation III